iCN718 strain model 470.1405: Tryptophan metabolism
Organism: Acinetobacter baumannii strain 470.1405
11 reactions and 18 genes.

reaction | equation | compartment | EC | gene rule | PMID
TRPTRS: Tryptophanyl-tRNA synthetase | ATP C10H12N5O13P3 + TRNA(Trp) + L-Tryptophan => AMP C10H12N5O7P + Diphosphate + L-Tryptophanyl-tRNA(Trp) | cytosol | 6.1.1.2 | ABAYE0788 | -
AMID3: Amidase | H2O + Indole 3 acetamide C10H10N2O <=> Indole 3 acetate C10H8NO2 + Ammonium | cytosol | 3.5.1.4 | ABAYE1700 or ABAYE2422 | -
LFORKYNHYD: L-Formylkynurenine hydrolase | L Formylkynurenine C11H12N2O4 + H2O <=> L-Alanine + H+ + N-Formylanthranilate | cytosol | 3.7.1.3 | ABAYE1599 | -
KYN: Kynureninase | L Kynurenine C10H12N2O3 + H2O <=> L-Alanine + Anthranilate + H+ | cytosol | 3.7.1.3 | ABAYE1599 | -
HKYNH: 3 Hydroxy L kynurenine hydrolase | H2O + 3 Hydroxy L kynurenine C10H12N2O4 <=> 3 Hydroxyanthranilate C7H7NO3 + L-Alanine | cytosol | 3.7.1.3 | ABAYE1599 | -
CTLSE | 2 3 Hydroxyanthranilate C7H7NO3 + 2 O2 => Cinnavalinante + 2 Hydrogen peroxide | cytosol | - | ABAYE2270 or ABAYE2342 or ABAYE3366 | -
INDPYRD: Indole 3 pyruvate decarboxylase | H+ + Indolepyruvate C11H8NO3 <=> CO2 + Indole 3 acetaldehyde C10H9NO | cytosol | 4.1.1.43, 4.1.1.74 | ABAYE1030 | -
ALDD20x: Aldehyde dehydrogenase (indole-3-acetaldehyde, NAD) | H2O + Indole 3 acetaldehyde C10H9NO + NAD+ => 2 H+ + Indole 3 acetate C10H8NO2 + NADH | cytosol | 1.2.1.3 | ABAYE1028 or ABAYE1460 or ABAYE2333 or ABAYE2837 | -
ALDD20y: Aldehyde dehydrogenase  indole 3 acetaldehyde  NADP | H2O + Indole 3 acetaldehyde C10H9NO + NADP+ => 2 H+ + Indole 3 acetate C10H8NO2 + NADPH | cytosol | 1.2.1.5 | ABAYE1028 or ABAYE1460 or ABAYE2333 or ABAYE2837 | -
ODH2E | 2 Oxoadipate + CoA + NAD+ => CO2 + Glutaryl-CoA mitochondria + NADH | cytosol | - | ABAYE0780 | -
MTFF | 5-Methyltetrahydrofolate + 3-(2-Aminoethyl)-1H-indol-5-ol <=> 5-Formyltetrahydrofolate + H2O + 5-MeOT | cytosol | - | ABAYE0624 or ABAYE2481 or ABAYE2566 or ABAYE2771 or ABAYE2871 | -

Genes: ABAYE0788, ABAYE1028, ABAYE1460, ABAYE2333, ABAYE2837, ABAYE1700, ABAYE2422, ABAYE1599, ABAYE1030, ABAYE2270, ABAYE2342, ABAYE3366, ABAYE0780, ABAYE0624, ABAYE2481, ABAYE2566, ABAYE2771, ABAYE2871